One subsystem of Th17_Cell_SpecificModel (HelikarLab/COMO), a genome-scale metabolic model of Homo sapiens: 10 reactions and 3 genes.

1. 4A-Hydroxytetrahydrobiopterin Dehydratase, EC 4.2.1.96
   4A-Hydroxytetrahydrobiopterin ⇌ Quinonoid Dihydrobiopterin + H2O  (cytoplasm)

2. RE2660, EC 3.2.1.31
   O2-4A-Cyclic-Tetrahydrobiopterin ⇌ Quinonoid Dihydrobiopterin  (cytoplasm)

3. 4A-Hydroxytetrahydrobiopterin Dehydratase, EC 4.2.1.96
   4A-Hydroxytetrahydrobiopterin ⇌ Quinonoid Dihydrobiopterin + H2O  (nucleus)
   Genes: PCBD1 or PCBD2

4. 4A-Hydroxytetrahydrobiopterin Dehydratase, EC 4.2.1.96
   O2-4A-Cyclic-Tetrahydrobiopterin ⇌ Quinonoid Dihydrobiopterin  (nucleus)
   Genes: PCBD1 or PCBD2

5. 4A-Hydroxytetrahydrobiopterin Dehydratase, EC 4.2.1.96
   4A-Hydroxytetrahydrobiopterin ⇌ O2-4A-Cyclic-Tetrahydrobiopterin + H2O  (cytoplasm)

6. 4A-Hydroxytetrahydrobiopterin Dehydratase, EC 4.2.1.96
   4A-Hydroxytetrahydrobiopterin ⇌ O2-4A-Cyclic-Tetrahydrobiopterin + H2O  (nucleus)
   Genes: PCBD1 or PCBD2

7. Tetrahydrobiopterin-4A-Carbinolamine Dehydratase, EC 4.2.1.96
   4A-Hydroxytetrahydrobiopterin → 6,7-Dihydrobiopterin + H2O  (cytoplasm)
   Genes: PCBD1
   Evidence: PMID 10727395
   Note: SAB  based on PMID 10727395

8. 6, 7-Dihydropteridine Reductase, EC 1.5.1.34
   6,7-Dihydrobiopterin + H+ + NADH → NAD+ + 5,6,7,8-Tetrahydrobiopterin  (cytoplasm)
   Genes: QDPR

9. 6, 7-Dihydropteridine Reduction, EC 3.5.2.3
   5-Methyltetrahydrofolate + 6,7-Dihydrobiopterin → H+ + 5,10-Methylenetetrahydrofolate + 5,6,7,8-Tetrahydrobiopterin  (cytoplasm)

10. NADPH:6, 7-Dihydropteridine Oxidoreductase Ec:1.5.1.34
   6,7-Dihydrobiopterin + H+ + NADPH → NADP+ + 5,6,7,8-Tetrahydrobiopterin  (cytoplasm)
   Genes: QDPR

Subsystem: Tetrahydrobiopterin metabolism